A KEGG organism pathway
Organism: Hydrogenobaculum sp. SN (Prokaryotes > Bacteria > Aquificota > Hydrogenobaculum)
The steps and any description are KEGG's general ones. This genome's genes are matched to them by orthology.

## Reactions
  Pyruvate <=> Acetyl-CoA. 2 Reduced ferredoxin + Acetyl-CoA + CO2 + 2 H+ <=> 2 Oxidized ferredoxin + Pyruvate + CoA (R01196, EC 1.2.7.1, 1.2.7.11). Catalysed by pyruvate ferredoxin oxidoreductase alpha subunit: HydSN_0047, HydSN_1657; pyruvate ferredoxin oxidoreductase beta subunit: HydSN_0046, HydSN_1658; pyruvate ferredoxin oxidoreductase delta subunit: HydSN_0044, HydSN_1081; pyruvate ferredoxin oxidoreductase gamma subunit: HydSN_0045, HydSN_1659; 2-oxoglutarate/2-oxoacid ferredoxin oxidoreductase subunit alpha: HydSN_0086, HydSN_1455; 2-oxoglutarate/2-oxoacid ferredoxin oxidoreductase subunit beta: HydSN_0536, HydSN_1456.
  Enzyme N6-(dihydrolipoyl)lysine <=> Enzyme N6-(lipoyl)lysine. Enzyme N6-(dihydrolipoyl)lysine + NAD+ <=> Enzyme N6-(lipoyl)lysine + NADH + H+ (R07618, EC 1.8.1.4). Catalysed by dihydrolipoyl dehydrogenase: HydSN_0339, HydSN_1258.
  Oxaloacetate <=> (S)-Malate. (S)-Malate + NAD+ <=> Oxaloacetate + NADH + H+ (R00342, EC 1.1.1.37). Catalysed by malate dehydrogenase: HydSN_0608.
  Pyruvate <=> Phosphoenolpyruvate. ATP + Pyruvate + H2O <=> AMP + Phosphoenolpyruvate + Orthophosphate (R00199, EC 2.7.9.2). Catalysed by pyruvate, water dikinase: HydSN_1607.
  Phosphoenolpyruvate => Pyruvate. ATP + Pyruvate <=> ADP + Phosphoenolpyruvate (R00200, EC 2.7.1.40). Catalysed by pyruvate kinase: HydSN_0579.
  Acetyl phosphate => Acetate. Acetyl phosphate + H2O <=> Acetate + Orthophosphate (R00317, EC 3.6.1.7). Catalysed by acylphosphatase: HydSN_0175.
  Acetate <=> Acetyl adenylate. ATP + Acetate <=> Diphosphate + Acetyl adenylate (R00316, EC 6.2.1.1). Catalysed by acetyl-CoA synthetase: HydSN_0093.
  Acetyl adenylate <=> Acetyl-CoA. Acetyl adenylate + CoA <=> AMP + Acetyl-CoA (R00236, EC 6.2.1.1). Catalysed by acetyl-CoA synthetase: HydSN_0093.
  Pyruvate => Oxaloacetate. ATP + Pyruvate + HCO3- <=> ADP + Orthophosphate + Oxaloacetate (R00344, EC 6.4.1.1). Catalysed by pyruvate carboxylase subunit A: HydSN_0792; pyruvate carboxylase subunit B: HydSN_0634.
  Acetyl-CoA => Malonyl-CoA. ATP + Acetyl-CoA + HCO3- <=> ADP + Orthophosphate + Malonyl-CoA (R00742, EC 6.4.1.2). Catalysed by acetyl-CoA carboxylase, biotin carboxylase subunit: HydSN_1397; acetyl-CoA carboxylase carboxyl transferase subunit alpha: HydSN_1048; acetyl-CoA carboxylase carboxyl transferase subunit beta: HydSN_0842; acetyl-CoA carboxylase biotin carboxyl carrier protein: HydSN_0348.
  Acetyl-CoA => alpha-Isopropylmalate. alpha-Isopropylmalate + CoA <=> Acetyl-CoA + 3-Methyl-2-oxobutanoic acid + H2O (R01213, EC 2.3.3.13). Catalysed by 2-isopropylmalate synthase: HydSN_1212, HydSN_1232.
  (R)-Lactate <=> Pyruvate. (R)-Lactate + NAD+ <=> Pyruvate + NADH + H+ (R00704, EC 1.1.1.28). Catalysed by D-lactate dehydrogenase: HydSN_0850.
  Phosphoenolpyruvate => Pyruvate. Nucleoside triphosphate + Pyruvate <=> NDP + Phosphoenolpyruvate (R02320, EC 2.7.1.40). Catalysed by pyruvate kinase: HydSN_0579.
  (S)-Malate <=> Fumarate. (S)-Malate <=> Fumarate + H2O (R01082, EC 4.2.1.2). Catalysed by fumarate hydratase, class II: HydSN_0493.
  (R)-S-Lactoylglutathione => (R)-Lactate. (R)-S-Lactoylglutathione + H2O <=> Glutathione + (R)-Lactate (R01736, EC 3.1.2.6). Catalysed by hydroxyacylglutathione hydrolase: HydSN_0477.

## Compounds on the reference map, across all species
Pyruvate; Acetyl-CoA; Acetate; Oxaloacetate; Succinate; Formate; Thiamin diphosphate; Phosphoenolpyruvate; Malonyl-CoA; Acetaldehyde; Fumarate; (S)-Malate; (S)-Lactate; Acetyl phosphate; (R)-Lactate; Acetoacetyl-CoA; (S)-Lactaldehyde; Ethanol; Methylglyoxal; (R)-Lactaldehyde; (R)-2-Hydroxybutane-1,2,4-tricarboxylate; (R)-2-Ethylmalate; alpha-Isopropylmalate; Acetylenedicarboxylate; (R)-S-Lactoylglutathione; 2-Hydroxyethylenedicarboxylate; 2-(alpha-Hydroxyethyl)thiamine diphosphate; Acetyl adenylate; 2-Propylmalate; Enzyme N6-(lipoyl)lysine; Enzyme N6-(dihydrolipoyl)lysine; [Dihydrolipoyllysine-residue acetyltransferase] S-acetyldihydrolipoyllysine

This pathway is Pyruvate metabolism - Hydrogenobaculum sp. SN.
KEGG pathway hys00620
Class: Metabolism > Carbohydrate metabolism

## Modules complete in this genome
  Pyruvate oxidation, pyruvate => acetyl-CoA (M00307)

## Related pathways
  Glycolysis / Gluconeogenesis; Citrate cycle (TCA cycle); Fatty acid biosynthesis; Alanine, aspartate and glutamate metabolism; Glycine, serine and threonine metabolism; Valine, leucine and isoleucine biosynthesis; Lysine biosynthesis; Glyoxylate and dicarboxylate metabolism; Propanoate metabolism; Butanoate metabolism; Nicotinate and nicotinamide metabolism
